GCF_000203855.3_ASM20385v3_genomic (zimmmermann-kogadeeva-group/GEMsembler): reductive glycine pathway of autotrophic CO2 fixation
Organism: an organism or community that the file does not name
7 reactions and 5 genes.

1. Acetate:CoA ligase (AMP-forming) (rxn00175_c0), EC 6.2.1.1
   ATP + CoA + Acetate -> PPi + H+ + AMP + Acetyl-CoA  (cytosol)

2. ATP:acetate phosphotransferase (rxn00225_c0), EC 2.7.2.1
   ATP + Acetate <-> ADP + Acetylphosphate  (cytosol)
   Genes: NC_004567.2_2031133_2029955 or NC_004567.2_286483_287667 or NC_004567.2_193763_194944

3. ATP:acetate adenylyltransferase (rxn00226_c0), EC 6.2.1.1
   ATP + Acetate -> PPi + Acetyl adenylate  (cytosol)

4. acetyl adenylate:CoA acetyltransferase (rxn00176_c0), EC 6.2.1.1
   CoA + Acetyl adenylate -> H+ + AMP + Acetyl-CoA  (cytosol)

5. Formate:tetrahydrofolate ligase (ADP-forming) (rxn00690_c0), EC 6.3.4.3
   ATP + Formate + Tetrahydrofolate -> Phosphate + ADP + 10-Formyltetrahydrofolate  (cytosol)
   Genes: NC_004567.2_1610469_1612115

6. 5,10-Methenyltetrahydrofolate 5-hydrolase(decyclizing) (rxn01211_c0), EC 3.5.4.9
   H2O + 5-10-Methenyltetrahydrofolate <-> H+ + 10-Formyltetrahydrofolate  (cytosol)
   Genes: NC_004567.2_1454575_1455420

7. 5,10-methylenetetrahydrofolate:NADP+ oxidoreductase (rxn00907_c0), EC 1.5.1.5
   NADP + 5-10-Methylenetetrahydrofolate <-> NADPH + 5-10-Methenyltetrahydrofolate  (cytosol)
   Genes: NC_004567.2_1454575_1455420

Genes: NC_004567.2_2031133_2029955, NC_004567.2_286483_287667, NC_004567.2_193763_194944, NC_004567.2_1610469_1612115, NC_004567.2_1454575_1455420